Metabolic pathways - Methylocystis heyeri (part 5 of 8)
KEGG pathway mhey01100
Organism: Methylocystis heyeri (Prokaryotes > Bacteria > Alphaproteobacteria > Methylocystis)
Genes are placed on KEGG's reference pathway by orthology. The organism may not use every step.
Only part of this genome's gene assignments is listed here.

Methylcitrate cycle (module M00982, partly present)
Step 4: (Z)-But-2-ene-1,2,3-tricarboxylate <=> (2S,3R)-3-Hydroxybutane-1,2,3-tricarboxylate. (2S,3R)-3-Hydroxybutane-1,2,3-tricarboxylate <=> (Z)-But-2-ene-1,2,3-tricarboxylate + H2O (R04425, EC 4.2.1.99). Catalysed by aconitate hydratase A / 2-methylisocitrate dehydratase: acnA.
Step 5: (2S,3R)-3-Hydroxybutane-1,2,3-tricarboxylate <=> Succinate. Reaction R00409.
Step 6: Succinate <=> Fumarate. Reaction R02164 (H2LOC_003090, sdhB, sdhC, sdhD), as in step 8 of module M00009.
Step 7: Fumarate <=> (S)-Malate. Reaction R01082 (fumC), as in step 9 of module M00009.
Step 8: (S)-Malate <=> Oxaloacetate. Reaction R00342 (mdh), as in step 10 of module M00009.

Assimilatory sulfate reduction, sulfate => H2S (module M00176, partly present)
Step 1: Sulfate <=> Adenylyl sulfate. ATP + Sulfate <=> Diphosphate + Adenylyl sulfate (R00529, EC 2.7.7.4). Catalysed by sulfate adenylyltransferase subunit 1: cysN (H2LOC_006430); sulfate adenylyltransferase subunit 2: cysD (H2LOC_006435).
Step 2: Adenylyl sulfate <=> 3'-Phosphoadenylyl sulfate. ATP + Adenylyl sulfate <=> ADP + 3'-Phosphoadenylyl sulfate (R00509, EC 2.7.1.25). Catalysed by adenylylsulfate kinase: H2LOC_014275, H2LOC_017495.
Step 3: 3'-Phosphoadenylyl sulfate <=> Sulfite. Thioredoxin + 3'-Phosphoadenylyl sulfate <=> Thioredoxin disulfide + Sulfite + Adenosine 3',5'-bisphosphate (R02021, EC 1.8.4.8). Catalysed by phosphoadenosine phosphosulfate reductase: H2LOC_006440.
Step 4: Sulfite <=> Hydrogen sulfide. Hydrogen sulfide + 3 NADP+ + 3 H2O <=> Sulfite + 3 NADPH + 3 H+ (R00858, EC 1.8.1.2). Catalysed by sulfite reductase (NADPH) hemoprotein beta-component: H2LOC_006450.

Ketone body biosynthesis, acetyl-CoA => acetoacetate/3-hydroxybutyrate/acetone (module M00088, partly present)
Step 1: Acetyl-CoA <=> Acetoacetyl-CoA. Reaction R00238 (H2LOC_002470, H2LOC_016980, H2LOC_019565), as in step 1 of module M00373.
Step 2: Acetoacetyl-CoA + Acetyl-CoA <=> (S)-3-Hydroxy-3-methylglutaryl-CoA. Reaction R01978.
Step 3: (S)-3-Hydroxy-3-methylglutaryl-CoA <=> Acetoacetate + Acetyl-CoA. Reaction R01360 (H2LOC_016965), as in step 8 of module M00036.
Step 4: Acetoacetate <=> (R)-3-Hydroxybutanoate. (R)-3-Hydroxybutanoate + NAD+ <=> Acetoacetate + NADH + H+ (R01361, EC 1.1.1.30). Catalysed by 3-hydroxybutyrate dehydrogenase: H2LOC_012215.
Step 5: From the product of step 3: Acetoacetate <=> Acetone. Acetoacetate <=> Acetone + CO2 (R01366, EC 4.1.1.4). Catalysed by acetoacetate decarboxylase: H2LOC_018525.

Proline metabolism (module M00972, partly present)
Step 1: L-Ornithine <=> L-Glutamate 5-semialdehyde. L-Ornithine + 2-Oxoglutarate <=> L-Glutamate 5-semialdehyde + L-Glutamate (R00667, EC 2.6.1.13). Catalysed by ornithine--oxo-acid transaminase: H2LOC_005870, rocD (H2LOC_020685).
Step 2: L-Glutamate 5-semialdehyde <=> (S)-1-Pyrroline-5-carboxylate. L-Glutamate 5-semialdehyde <=> (S)-1-Pyrroline-5-carboxylate + H2O (R03314). Non-enzymatic.
Step 3: (S)-1-Pyrroline-5-carboxylate <=> L-Proline. L-Proline + NAD+ <=> (S)-1-Pyrroline-5-carboxylate + NADH + H+ (R01248, EC 1.5.1.2). Catalysed by pyrroline-5-carboxylate reductase: H2LOC_005890. Alternatively: Reaction R01251 (H2LOC_005890), as in step 4 of module M00015.
Step 4: L-Proline <=> (S)-1-Pyrroline-5-carboxylate. Reaction R01253 (putA), as in step 1 of module M00970.

Adenine ribonucleotide degradation, AMP => Urate (module M00958, partly present)
Step 1: AMP <=> IMP. Reaction R00181.
Step 2: IMP <=> Inosine. IMP + H2O <=> Inosine + Orthophosphate (R01126, EC 3.1.3.5). Catalysed by 5'/3'-nucleotidase: surE (H2LOC_003595).
Step 3: From the substrate of step 1: AMP <=> Adenosine. AMP + H2O <=> Adenosine + Orthophosphate (R00183, EC 3.1.3.5). Catalysed by 5'/3'-nucleotidase: surE.
Step 4: Adenosine <=> Inosine. Adenosine + H2O <=> Inosine + Ammonia (R01560, EC 3.5.4.4). Catalysed by purine-nucleoside/S-methyl-5'-thioadenosine phosphorylase / adenosine deaminase: pgeF (H2LOC_017890).
Step 5: Inosine <=> Hypoxanthine. Inosine + Orthophosphate <=> Hypoxanthine + alpha-D-Ribose 1-phosphate (R01863, EC 2.4.2.1). Catalysed by purine-nucleoside phosphorylase: H2LOC_011140; purine-nucleoside/S-methyl-5'-thioadenosine phosphorylase / adenosine deaminase: pgeF.
Step 6: Hypoxanthine <=> Xanthine. Reaction R01768 or R01769.
Step 7: Xanthine <=> Urate. Reaction R02103 or R02107.

Methanofuran biosynthesis (module M00935, partly present)
Step 1: D-Glyceraldehyde 3-phosphate <=> (5-Formylfuran-3-yl)methyl phosphate. (5-Formylfuran-3-yl)methyl phosphate + Orthophosphate + 2 H2O <=> 2 D-Glyceraldehyde 3-phosphate (R10935, EC 4.2.3.153). Catalysed by (5-formylfuran-3-yl)methyl phosphate synthase: H2LOC_018390.
Step 2: (5-Formylfuran-3-yl)methyl phosphate <=> [5-(Aminomethyl)furan-3-yl]methyl phosphate. Reaction R11038.
Step 3: [5-(Aminomethyl)furan-3-yl]methyl phosphate <=> [5-(Aminomethyl)furan-3-yl]methyl diphosphate. [5-(Aminomethyl)furan-3-yl]methyl phosphate + ATP <=> [5-(Aminomethyl)furan-3-yl]methyl diphosphate + ADP (R11039, EC 2.7.4.31). Catalysed by 5-(aminomethyl)-3-furanmethanol phosphate kinase: H2LOC_018395.
Step 4: New starting compound: L-Tyrosine <=> Tyramine. L-Tyrosine <=> Tyramine + CO2 (R00736, EC 4.1.1.28). Catalysed by aromatic-L-amino-acid/L-tryptophan decarboxylase: H2LOC_015010.
Step 5: Tyramine <=> gamma-Glutamyltyramine. Reaction R10902.
Step 6: [5-(Aminomethyl)furan-3-yl]methyl diphosphate + gamma-Glutamyltyramine <=> (4-{4-[2-(gamma-L-Glutamylamino)ethyl]phenoxymethyl}furan-2-yl)methanamine. [5-(Aminomethyl)furan-3-yl]methyl diphosphate + gamma-Glutamyltyramine <=> (4-{4-[2-(gamma-L-Glutamylamino)ethyl]phenoxymethyl}furan-2-yl)methanamine + Diphosphate (R11040, EC 2.5.1.131). Catalysed by (4-(4-[2-(gamma-L-glutamylamino)ethyl]phenoxymethyl)furan-2-yl)methanamine synthase: H2LOC_014915.

CDP-Abe biosynthesis, Glc-1P => CDP-Abe (module M01030, partly present)
Step 1: D-Glucose 1-phosphate <=> CDP-glucose. CTP + D-Glucose 1-phosphate <=> Diphosphate + CDP-glucose (R00956, EC 2.7.7.33). Catalysed by glucose-1-phosphate cytidylyltransferase: rfbF (H2LOC_019515).
Step 2: CDP-glucose <=> CDP-4-dehydro-6-deoxy-D-glucose. CDP-glucose <=> CDP-4-dehydro-6-deoxy-D-glucose + H2O (R02426, EC 4.2.1.45). Catalysed by CDP-glucose 4,6-dehydratase: rfbG (H2LOC_019510).
Step 3: CDP-4-dehydro-6-deoxy-D-glucose <=> CDP-4-dehydro-3,6-dideoxy-D-glucose. CDP-4-dehydro-3,6-dideoxy-D-glucose + NAD+ + H2O <=> CDP-4-dehydro-6-deoxy-D-glucose + NADH + H+ (R03391, EC 1.17.1.1). Catalysed by CDP-4-dehydro-6-deoxyglucose reductase, E1: rfbH (H2LOC_020055). Alternatively: CDP-4-dehydro-3,6-dideoxy-D-glucose + NADP+ + H2O <=> CDP-4-dehydro-6-deoxy-D-glucose + NADPH + H+ (R03392, EC 1.17.1.1). Catalysed by CDP-4-dehydro-6-deoxyglucose reductase, E1: rfbH.
Step 4: CDP-4-dehydro-3,6-dideoxy-D-glucose <=> CDP-abequose. Reaction R08711.

Methionine degradation (module M00035, partly present)
Step 1: L-Methionine <=> S-Adenosyl-L-methionine. Orthophosphate + Diphosphate + S-Adenosyl-L-methionine <=> ATP + L-Methionine + H2O (R00177, EC 2.5.1.6). Catalysed by S-adenosylmethionine synthetase: H2LOC_000595, H2LOC_011075.
Step 2: S-Adenosyl-L-methionine <=> S-Adenosyl-L-homocysteine. S-Adenosyl-L-methionine + DNA cytosine <=> S-Adenosyl-L-homocysteine + 5-Methylcytosine in DNA (R04858, EC 2.1.1.37). Catalysed by DNA (cytosine-5)-methyltransferase 1: dcm (H2LOC_002365), dcm (H2LOC_005535).
Step 3: S-Adenosyl-L-homocysteine <=> L-Homocysteine. S-Adenosyl-L-homocysteine + H2O <=> Adenosine + L-Homocysteine (R00192, EC 3.13.2.1). Catalysed by adenosylhomocysteinase: H2LOC_009705.
Step 4: L-Serine + L-Homocysteine <=> L-Cystathionine. Reaction R01290.

Pantothenate biosynthesis, valine/L-aspartate => pantothenate (module M00119, partly present)
Step 1: L-Valine <=> 3-Methyl-2-oxobutanoic acid. Reaction R01214 (H2LOC_004090, H2LOC_016165), as in step 5 of module M00019.
Step 2: 3-Methyl-2-oxobutanoic acid <=> 2-Dehydropantoate. 5,10-Methylenetetrahydrofolate + 3-Methyl-2-oxobutanoic acid + H2O <=> Tetrahydrofolate + 2-Dehydropantoate (R01226, EC 2.1.2.11). Catalysed by 3-methyl-2-oxobutanoate hydroxymethyltransferase: panB (H2LOC_016695).
Step 3: 2-Dehydropantoate <=> (R)-Pantoate. Reaction R02472.
Step 4: New starting compound: L-Aspartate <=> beta-Alanine. Reaction R00489.
Step 5: (R)-Pantoate + beta-Alanine <=> Pantothenate. ATP + (R)-Pantoate + beta-Alanine <=> AMP + Diphosphate + Pantothenate (R02473, EC 6.3.2.1). Catalysed by pantoate--beta-alanine ligase: H2LOC_015285.

Isoleucine biosynthesis, pyruvate => 2-oxobutanoate (module M00535, partly present)
Step 1: Pyruvate <=> (R)-2-Methylmalate. Reaction R07399.
Step 2: (R)-2-Methylmalate <=> 2-Methylmaleate. (R)-2-Methylmalate <=> 2-Methylmaleate + H2O (R03896, EC 4.2.1.35). Catalysed by 3-isopropylmalate/(R)-2-methylmalate dehydratase large subunit: leuC; 3-isopropylmalate/(R)-2-methylmalate dehydratase small subunit: leuD.
Step 3: 2-Methylmaleate <=> D-erythro-3-Methylmalate. 2-Methylmaleate + H2O <=> D-erythro-3-Methylmalate (R03898, EC 4.2.1.35). Catalysed by 3-isopropylmalate/(R)-2-methylmalate dehydratase large subunit: leuC; 3-isopropylmalate/(R)-2-methylmalate dehydratase small subunit: leuD.
Step 4: D-erythro-3-Methylmalate <=> 2-Oxobutanoate. 2-Oxobutanoate + CO2 + NADH + H+ <=> D-erythro-3-Methylmalate + NAD+ (R00994, EC 1.1.1.85). Catalysed by 3-isopropylmalate dehydrogenase: leuB.

Thiamine salvage pathway, HMP/HET => TMP (module M00899, partly present)
Step 1: 5-(2-Hydroxyethyl)-4-methylthiazole <=> 4-Methyl-5-(2-phosphooxyethyl)thiazole. Reaction R04448.
Step 2: New starting compound: 4-Amino-5-hydroxymethyl-2-methylpyrimidine <=> 4-Amino-2-methyl-5-(phosphooxymethyl)pyrimidine. ATP + 4-Amino-5-hydroxymethyl-2-methylpyrimidine <=> ADP + 4-Amino-2-methyl-5-(phosphooxymethyl)pyrimidine (R03471, EC 2.7.1.49). Catalysed by hydroxymethylpyrimidine/phosphomethylpyrimidine kinase: thiD.
Step 3: 4-Amino-2-methyl-5-(phosphooxymethyl)pyrimidine <=> 4-Amino-5-hydroxymethyl-2-methylpyrimidine diphosphate. Reaction R04509 (thiD), as in step 7 of module M00895.
Step 4: 4-Amino-5-hydroxymethyl-2-methylpyrimidine diphosphate + 4-Methyl-5-(2-phosphooxyethyl)thiazole <=> Thiamin monophosphate. 4-Amino-5-hydroxymethyl-2-methylpyrimidine diphosphate + 4-Methyl-5-(2-phosphooxyethyl)thiazole <=> Diphosphate + Thiamin monophosphate (R03223, EC 2.5.1.3). Catalysed by thiamine-phosphate pyrophosphorylase: H2LOC_013285, H2LOC_019120.

UDP-MurNAc biosynthesis, anhMurNAc => UDP-MurNAc (module M00996, partly present)
Step 1: 1,6-Anhydro-N-acetyl-beta-muramate <=> N-Acetylmuramic acid 6-phosphate. ATP + 1,6-Anhydro-N-acetyl-beta-muramate + H2O <=> ADP + N-Acetylmuramic acid 6-phosphate (R12755, EC 2.7.1.170). Catalysed by anhydro-N-acetylmuramic acid kinase: H2LOC_004400.
Step 2: N-Acetylmuramic acid 6-phosphate <=> N-Acetylmuramate. Reaction R11785.
Step 3: N-Acetylmuramate <=> N-Acetylmuramic acid alpha-1-phosphate. N-Acetylmuramate + ATP <=> N-Acetylmuramic acid alpha-1-phosphate + ADP (R11024, EC 2.7.1.221). Catalysed by N-acetylmuramate 1-kinase: tsaE (H2LOC_009695).
Step 4: N-Acetylmuramic acid alpha-1-phosphate <=> UDP-N-acetylmuramate. N-Acetylmuramic acid alpha-1-phosphate + UTP <=> UDP-N-acetylmuramate + Diphosphate (R11025, EC 2.7.7.99). Catalysed by N-acetyl-alpha-D-muramate 1-phosphate uridylyltransferase: H2LOC_009690.

C10-C20 isoprenoid biosynthesis, bacteria (module M00364, partly present)
Step 1: Dimethylallyl diphosphate + Isopentenyl diphosphate <=> Geranyl diphosphate. Dimethylallyl diphosphate + Isopentenyl diphosphate <=> Diphosphate + Geranyl diphosphate (R01658, EC 2.5.1.1). Catalysed by farnesyl diphosphate synthase: H2LOC_014790.
Step 2: Geranyl diphosphate + Isopentenyl diphosphate <=> trans,trans-Farnesyl diphosphate. Geranyl diphosphate + Isopentenyl diphosphate <=> Diphosphate + trans,trans-Farnesyl diphosphate (R02003, EC 2.5.1.10). Catalysed by farnesyl diphosphate synthase: H2LOC_014790.
Step 3: trans,trans-Farnesyl diphosphate + Isopentenyl diphosphate <=> Geranylgeranyl diphosphate. Reaction R02061.

Nitrification, ammonia => nitrite (module M00528, partly present)
Step 1: Ammonia <=> Hydroxylamine. Ammonia + Oxygen + Ubiquinol <=> Hydroxylamine + H2O + Ubiquinone (R00148, EC 1.14.99.39). Catalysed by methane/ammonia monooxygenase subunit B: H2LOC_011620, H2LOC_017535; methane/ammonia monooxygenase subunit C: H2LOC_003555, H2LOC_006305.
Step 2: Hydroxylamine <=> Nitrite. Hydroxylamine + H2O + 4 Ferricytochrome c <=> Nitrite + 4 Ferrocytochrome c + 5 H+ (R10164, EC 1.7.2.6). Catalysed by hydroxylamine dehydrogenase: H2LOC_009200.

Glycogen degradation, glycogen => glucose-6P (module M00855, partly present)
Step 1: Starch <=> D-Glucose 1-phosphate. Starch + Orthophosphate <=> Amylose + D-Glucose 1-phosphate (R02111, EC 2.4.1.1). Catalysed by glycogen phosphorylase: glgP (H2LOC_015615); glycogen debranching enzyme: glgX (H2LOC_015590).
Step 2: D-Glucose 1-phosphate <=> D-Glucose 6-phosphate (R08639, EC 5.4.2.2). Catalysed by phosphoglucomutase: H2LOC_009550; phosphomannomutase / phosphoglucomutase: H2LOC_016880.

Guanine ribonucleotide degradation, GMP => Urate (module M00959, partly present)
Step 1: GMP <=> Guanosine. GMP + H2O <=> Guanosine + Orthophosphate (R01227, EC 3.1.3.5). Catalysed by 5'/3'-nucleotidase: surE.
Step 2: Guanosine <=> Guanine. Guanosine + Orthophosphate <=> Guanine + alpha-D-Ribose 1-phosphate (R02147, EC 2.4.2.1). Catalysed by purine-nucleoside phosphorylase: H2LOC_011140; purine-nucleoside/S-methyl-5'-thioadenosine phosphorylase / adenosine deaminase: pgeF.
Step 3: Guanine <=> Xanthine. Reaction R01676.
Step 4: Xanthine <=> Urate. Reaction R02103 or R02107.

Dimethylsulfoniopropionate (DMSP) degradation, demethylation pathway, DMSP => methanethiol (module M00990, partly present)
Step 1: S,S-Dimethyl-beta-propiothetin <=> 3-(Methylthio)propanoate. Reaction R10333.
Step 2: 3-(Methylthio)propanoate <=> 3-(Methylthio)propanoyl-CoA. ATP + 3-(Methylthio)propanoate + CoA <=> AMP + Diphosphate + 3-(Methylthio)propanoyl-CoA (R10820, EC 6.2.1.44). Catalysed by 3-(methylthio)propionyl---CoA ligase: H2LOC_006660.
Step 3: 3-(Methylthio)propanoyl-CoA <=> 3-(Methylthio)acryloyl-CoA. 3-(Methylthio)propanoyl-CoA + Acceptor <=> 3-(Methylthio)acryloyl-CoA + Reduced acceptor (R11130, EC 1.3.99.41). Catalysed by 3-(methylsulfanyl)propanoyl-CoA dehydrogenase: H2LOC_018500, H2LOC_019560.
Step 4: 3-(Methylthio)acryloyl-CoA <=> Methanethiol + Acetaldehyde. Reaction R10936.

CMP-Leg5Ac7Ac biosynthesis, UDP-BacNAc4NAc => CMP-Leg5Ac7Ac (module M01011, partly present)
Step 1: UDP-N,N'-diacetylbacillosamine <=> 2,4-Diacetamido-2,4,6-trideoxy-D-mannopyranose. Reaction R10187.
Step 2: 2,4-Diacetamido-2,4,6-trideoxy-D-mannopyranose <=> N,N'-Diacetyllegionaminate. 2,4-Diacetamido-2,4,6-trideoxy-D-mannopyranose + Phosphoenolpyruvate + H2O <=> N,N'-Diacetyllegionaminate + Orthophosphate (R10304, EC 2.5.1.101). Catalysed by N,N'-diacetyllegionaminate synthase: H2LOC_005785.
Step 3: N,N'-Diacetyllegionaminate <=> CMP-N,N'-diacetyllegionaminate. CTP + N,N'-Diacetyllegionaminate <=> CMP-N,N'-diacetyllegionaminate + Diphosphate (R10182, EC 2.7.7.82). Catalysed by CMP-N,N'-diacetyllegionaminic acid synthase: H2LOC_005775.

Further reactions
* trans-Hexadec-2-enoyl-CoA <=> (S)-3-Hydroxyhexadecanoyl-CoA. (S)-3-Hydroxyhexadecanoyl-CoA <=> trans-Hexadec-2-enoyl-CoA + H2O (R04738, EC 4.2.1.17). Catalysed by enoyl-CoA hydratase: H2LOC_020545; 3-hydroxyacyl-CoA dehydrogenase / enoyl-CoA hydratase / 3-hydroxybutyryl-CoA epimerase: H2LOC_019570.
* (S)-3-Hydroxyhexadecanoyl-CoA <=> 3-Oxopalmitoyl-CoA. (S)-3-Hydroxyhexadecanoyl-CoA + NAD+ <=> 3-Oxopalmitoyl-CoA + NADH + H+ (R04737, EC 1.1.1.35). Catalysed by 3-hydroxyacyl-CoA dehydrogenase / enoyl-CoA hydratase / 3-hydroxybutyryl-CoA epimerase: H2LOC_019570.
* trans-Tetradec-2-enoyl-CoA <=> (S)-3-Hydroxytetradecanoyl-CoA. (S)-3-Hydroxytetradecanoyl-CoA <=> trans-Tetradec-2-enoyl-CoA + H2O (R04740, EC 4.2.1.17). Catalysed by enoyl-CoA hydratase: H2LOC_020545; 3-hydroxyacyl-CoA dehydrogenase / enoyl-CoA hydratase / 3-hydroxybutyryl-CoA epimerase: H2LOC_019570.
* (S)-3-Hydroxytetradecanoyl-CoA <=> 3-Oxotetradecanoyl-CoA. (S)-3-Hydroxytetradecanoyl-CoA + NAD+ <=> 3-Oxotetradecanoyl-CoA + NADH (R04739, EC 1.1.1.35). Catalysed by 3-hydroxyacyl-CoA dehydrogenase / enoyl-CoA hydratase / 3-hydroxybutyryl-CoA epimerase: H2LOC_019570.
* 2-trans-Dodecenoyl-CoA <=> (S)-3-Hydroxydodecanoyl-CoA. (S)-3-Hydroxydodecanoyl-CoA <=> 2-trans-Dodecenoyl-CoA + H2O (R04170, EC 4.2.1.17). Catalysed by enoyl-CoA hydratase: H2LOC_020545; 3-hydroxyacyl-CoA dehydrogenase / enoyl-CoA hydratase / 3-hydroxybutyryl-CoA epimerase: H2LOC_019570.
* (S)-3-Hydroxydodecanoyl-CoA <=> 3-Oxododecanoyl-CoA. (S)-3-Hydroxydodecanoyl-CoA + NAD+ <=> 3-Oxododecanoyl-CoA + NADH + H+ (R04741, EC 1.1.1.35). Catalysed by 3-hydroxyacyl-CoA dehydrogenase / enoyl-CoA hydratase / 3-hydroxybutyryl-CoA epimerase: H2LOC_019570.
* trans-Dec-2-enoyl-CoA <=> (S)-Hydroxydecanoyl-CoA. (S)-Hydroxydecanoyl-CoA <=> trans-Dec-2-enoyl-CoA + H2O (R04744, EC 4.2.1.17). Catalysed by enoyl-CoA hydratase: H2LOC_020545; 3-hydroxyacyl-CoA dehydrogenase / enoyl-CoA hydratase / 3-hydroxybutyryl-CoA epimerase: H2LOC_019570.
* trans-Oct-2-enoyl-CoA <=> (S)-3-Hydroxyoctanoyl-CoA. (S)-3-Hydroxyoctanoyl-CoA <=> trans-Oct-2-enoyl-CoA + H2O (R04746, EC 4.2.1.17). Catalysed by enoyl-CoA hydratase: H2LOC_020545; 3-hydroxyacyl-CoA dehydrogenase / enoyl-CoA hydratase / 3-hydroxybutyryl-CoA epimerase: H2LOC_019570.
* (S)-3-Hydroxyoctanoyl-CoA <=> 3-Oxooctanoyl-CoA. (S)-3-Hydroxyoctanoyl-CoA + NAD+ <=> 3-Oxooctanoyl-CoA + NADH + H+ (R04745, EC 1.1.1.35). Catalysed by 3-hydroxyacyl-CoA dehydrogenase / enoyl-CoA hydratase / 3-hydroxybutyryl-CoA epimerase: H2LOC_019570.
* trans-Hex-2-enoyl-CoA <=> (S)-Hydroxyhexanoyl-CoA. (S)-Hydroxyhexanoyl-CoA <=> trans-Hex-2-enoyl-CoA + H2O (R04749, EC 4.2.1.17). Catalysed by enoyl-CoA hydratase: H2LOC_020545; 3-hydroxyacyl-CoA dehydrogenase / enoyl-CoA hydratase / 3-hydroxybutyryl-CoA epimerase: H2LOC_019570.
* (S)-Hydroxyhexanoyl-CoA <=> 3-Oxohexanoyl-CoA. (S)-Hydroxyhexanoyl-CoA + NAD+ <=> 3-Oxohexanoyl-CoA + NADH + H+ (R04748, EC 1.1.1.35). Catalysed by 3-hydroxyacyl-CoA dehydrogenase / enoyl-CoA hydratase / 3-hydroxybutyryl-CoA epimerase: H2LOC_019570.
* 3-Oxohexanoyl-CoA <=> Butanoyl-CoA + Acetyl-CoA. Acetyl-CoA + Butanoyl-CoA <=> CoA + 3-Oxohexanoyl-CoA (R01177, EC 2.3.1.9). Catalysed by acetyl-CoA C-acetyltransferase: H2LOC_002470, H2LOC_016980, H2LOC_019565.
* Crotonoyl-CoA <=> (S)-3-Hydroxybutanoyl-CoA. (S)-3-Hydroxybutanoyl-CoA <=> Crotonoyl-CoA + H2O (R03026, EC 4.2.1.17). Catalysed by enoyl-CoA hydratase: H2LOC_020545; 3-hydroxyacyl-CoA dehydrogenase / enoyl-CoA hydratase / 3-hydroxybutyryl-CoA epimerase: H2LOC_019570.
* (S)-3-Hydroxybutanoyl-CoA <=> Acetoacetyl-CoA. (S)-3-Hydroxybutanoyl-CoA + NAD+ <=> Acetoacetyl-CoA + NADH + H+ (R01975, EC 1.1.1.35). Catalysed by 3-hydroxyacyl-CoA dehydrogenase / enoyl-CoA hydratase / 3-hydroxybutyryl-CoA epimerase: H2LOC_019570.
* Pyruvate <=> Phosphoenolpyruvate. ATP + Pyruvate + H2O <=> AMP + Phosphoenolpyruvate + Orthophosphate (R00199, EC 2.7.9.2). Catalysed by pyruvate, water dikinase: ppsA (H2LOC_018265).
* 2-Oxoglutarate + Acetyl-CoA <=> (R)-2-Hydroxybutane-1,2,4-tricarboxylate. Acetyl-CoA + H2O + 2-Oxoglutarate <=> (R)-2-Hydroxybutane-1,2,4-tricarboxylate + CoA (R00271, EC 2.3.3.14). Catalysed by homocitrate synthase NifV: nifV (H2LOC_019835).
* 2-Oxoglutarate <=> L-Glutamate. L-Glutamate + NADP+ + H2O <=> 2-Oxoglutarate + Ammonia + NADPH + H+ (R00248, EC 1.4.1.13). Catalysed by glutamate synthase (NADPH) small chain: gltD (H2LOC_004765).
* 5'-Methylthioadenosine <=> S-Methyl-5-thio-D-ribose 1-phosphate. 5'-Methylthioadenosine + Orthophosphate <=> Adenine + S-Methyl-5-thio-D-ribose 1-phosphate (R01402, EC 2.4.2.28). Catalysed by 5'-methylthioadenosine phosphorylase: H2LOC_018670; purine-nucleoside/S-methyl-5'-thioadenosine phosphorylase / adenosine deaminase: pgeF.
* S-Methyl-5-thio-D-ribose 1-phosphate <=> S-Methyl-5-thio-D-ribulose 1-phosphate (R04420, EC 5.3.1.23). Catalysed by methylthioribose-1-phosphate isomerase: mtnA (H2LOC_008525).
* Geranylgeranyl diphosphate <=> Prephytoene diphosphate. 2 Geranylgeranyl diphosphate <=> Diphosphate + Prephytoene diphosphate (R02065, EC 2.5.1.32). Catalysed by 15-cis-phytoene synthase: H2LOC_000035.
* Prephytoene diphosphate <=> 15-cis-Phytoene. Prephytoene diphosphate <=> Diphosphate + 15-cis-Phytoene (R04218, EC 2.5.1.32). Catalysed by 15-cis-phytoene synthase: H2LOC_000035.
* trans-Anhydromevalonate 5-phosphate <=> Isopentenyl phosphate. trans-Anhydromevalonate 5-phosphate <=> Isopentenyl phosphate + CO2 (R12895, EC 4.1.1.126). Catalysed by flavin prenyltransferase: H2LOC_014365.
* (5S,6S)-6-Amino-5-hydroxycyclohexa-1,3-diene-1-carboxylate <=> (1R,6S)-6-Amino-5-oxocyclohex-2-ene-1-carboxylate (R09707, EC 5.3.3.17). Catalysed by trans-2,3-dihydro-3-hydroxyanthranilate isomerase: H2LOC_012775.
* 5-Oxopentanoate <=> Glutarate. 5-Oxopentanoate + NAD+ + H2O <=> Glutarate + NADH + H+ (R02401, EC 1.2.1.20). Catalysed by succinate-semialdehyde dehydrogenase / glutarate-semialdehyde dehydrogenase: H2LOC_011115.
* 2-Oxoadipate <=> (R)-2-Hydroxyglutarate. 2-Oxoadipate + Oxygen <=> (R)-2-Hydroxyglutarate + CO2 (R13011, EC 1.13.11.93). Catalysed by 2-oxoadipate dioxygenase/decarboxylase: H2LOC_020695.
* alpha-D-Glucose 6-phosphate <=> beta-D-Glucose 6-phosphate (R02739, EC 5.3.1.9). Catalysed by glucose-6-phosphate isomerase: H2LOC_009740.
* 2-Phosphoglycolate <=> Glycolate. 2-Phosphoglycolate + H2O <=> Glycolate + Orthophosphate (R01334, EC 3.1.3.18). Catalysed by phosphoglycolate phosphatase: H2LOC_009315.
* Glycolate + Oxygen <=> Glyoxylate + Hydrogen peroxide (R00475, EC 1.1.3.15). Catalysed by glycolate dehydrogenase FAD-linked subunit: H2LOC_011785; glycolate dehydrogenase FAD-binding subunit: glcE (H2LOC_011780); glycolate dehydrogenase iron-sulfur subunit: glcF (H2LOC_011775).
* Glyoxylate + L-Glutamate <=> 2-Oxoglutarate + Glycine. Glycine + 2-Oxoglutarate <=> Glyoxylate + L-Glutamate (R00372, EC 2.6.1.44). Catalysed by alanine-glyoxylate transaminase / serine-glyoxylate transaminase / serine-pyruvate transaminase: H2LOC_011840.
* Glyoxylate <=> Glycine. L-Alanine + Glyoxylate <=> Pyruvate + Glycine (R00369, EC 2.6.1.44). Catalysed by alanine-glyoxylate transaminase / serine-glyoxylate transaminase / serine-pyruvate transaminase: H2LOC_011840.
* D-Ribulose 1-phosphate <=> Glycerone phosphate. D-Ribulose 1-phosphate <=> Glycerone phosphate + Glycolaldehyde (R12696, EC 4.1.2.17). Catalysed by L-fuculose-phosphate aldolase: H2LOC_008515.
* Demethylmenaquinol <=> Menaquinol. Demethylmenaquinol + S-Adenosyl-L-methionine <=> Menaquinol + S-Adenosyl-L-homocysteine (R09736, EC 2.1.1.163). Catalysed by demethylmenaquinone methyltransferase / 2-methoxy-6-polyprenyl-1,4-benzoquinol methylase: ubiE.
* 5-Carboxy-2-pentenoyl-CoA <=> (3S)-3-Hydroxyadipyl-CoA. 5-Carboxy-2-pentenoyl-CoA + H2O <=> (3S)-3-Hydroxyadipyl-CoA (R06942, EC 4.2.1.17). Catalysed by enoyl-CoA hydratase: H2LOC_020545; 3-hydroxyacyl-CoA dehydrogenase / enoyl-CoA hydratase / 3-hydroxybutyryl-CoA epimerase: H2LOC_019570.
* (3S)-3-Hydroxyadipyl-CoA <=> 3-Oxoadipyl-CoA. (3S)-3-Hydroxyadipyl-CoA + NAD+ <=> 3-Oxoadipyl-CoA + NADH + H+ (R06941, EC 1.1.1.157, 1.1.1.35). Catalysed by 3-hydroxybutyryl-CoA dehydrogenase: H2LOC_013225; 3-hydroxyacyl-CoA dehydrogenase / enoyl-CoA hydratase / 3-hydroxybutyryl-CoA epimerase: H2LOC_019570.
* Coproporphyrin III <=> Fe-coproporphyrin III. Fe-coproporphyrin III + 2 H+ <=> Coproporphyrin III + Fe2+ (R11329, EC 4.99.1.9). Catalysed by protoporphyrin/coproporphyrin ferrochelatase: H2LOC_016690.
* L-Tryptophan <=> L-Formylkynurenine. L-Tryptophan + Oxygen <=> L-Formylkynurenine (R00678, EC 1.13.11.52). Catalysed by indoleamine 2,3-dioxygenase: H2LOC_020715.
* Oxaloacetate <=> L-Aspartate. L-Aspartate + 2-Oxoglutarate <=> Oxaloacetate + L-Glutamate (R00355, EC 2.6.1.1). Catalysed by aspartate aminotransferase: H2LOC_006265.
* CO2 <=> Formylmethanofuran. Formylmethanofuran + 2 Oxidized ferredoxin + H2O <=> Methanofuran + 2 Reduced ferredoxin + CO2 + 2 H+ (R03015, EC 1.2.7.12). Catalysed by formylmethanofuran dehydrogenase subunit A: H2LOC_018915, H2LOC_020795; formylmethanofuran dehydrogenase subunit B: H2LOC_018920; formylmethanofuran dehydrogenase subunit C: H2LOC_018905.
* Formylmethanofuran <=> 5-Formyl-5,6,7,8-tetrahydromethanopterin. Formylmethanofuran + 5,6,7,8-Tetrahydromethanopterin <=> Methanofuran + 5-Formyl-5,6,7,8-tetrahydromethanopterin (R03390, EC 2.3.1.101). Catalysed by formylmethanofuran--tetrahydromethanopterin N-formyltransferase: fhcD (H2LOC_018910).
* 5-Formyl-5,6,7,8-tetrahydromethanopterin <=> 5,10-Methenyltetrahydromethanopterin. 5,10-Methenyltetrahydromethanopterin + H2O <=> 5-Formyl-5,6,7,8-tetrahydromethanopterin + H+ (R03464, EC 3.5.4.27). Catalysed by methenyltetrahydromethanopterin cyclohydrolase: H2LOC_003815.
* Glycine <=> 5-Aminolevulinate. Succinyl-CoA + Glycine <=> 5-Aminolevulinate + CoA + CO2 (R00830, EC 2.3.1.37). Catalysed by 5-aminolevulinate synthase: hemA (H2LOC_007685).
* Sirohydrochlorin <=> Siroheme. Siroheme + 2 H+ <=> Fe2+ + Sirohydrochlorin (R02864, EC 4.99.1.4). Catalysed by uroporphyrin-III C-methyltransferase / precorrin-2 dehydrogenase / sirohydrochlorin ferrochelatase: cobA.
* N-Acetyl-L-citrulline <=> L-Citrulline. N-Acetyl-L-citrulline + H2O <=> Acetate + L-Citrulline (R09107, EC 3.5.1.16). Catalysed by acetylornithine deacetylase: argE.
* Anthraniloyl-CoA <=> 2-Methylquinolin-4-ol. Anthraniloyl-CoA + 2 Malonyl-CoA <=> 2-Methylquinolin-4-ol + 3 CO2 + 3 CoA (R12049, EC 2.3.1.-). Catalysed by acyl carrier protein: H2LOC_001805.
* Indoleglycerol phosphate <=> Indole. Indoleglycerol phosphate <=> Indole + D-Glyceraldehyde 3-phosphate (R02340, EC 4.2.1.20). Catalysed by tryptophan synthase alpha chain: H2LOC_018375; tryptophan synthase beta chain: trpB.
* Nitrogen <=> Ammonia. 16 ATP + Nitrogen + 8 Reduced ferredoxin + 8 H+ + 16 H2O <=> 16 Orthophosphate + 16 ADP + 8 Oxidized ferredoxin + 2 Ammonia + Hydrogen (R05185, EC 1.18.6.1). Catalysed by nitrogenase molybdenum-iron protein alpha chain: nifD (H2LOC_019915); nitrogenase iron protein NifH: nifH (H2LOC_000370), nifH (H2LOC_019920); nitrogenase molybdenum-iron protein beta chain: nifK (H2LOC_019910).
* Nitrogen <=> Ammonia. 12 Reduced ferredoxin + 12 H+ + Nitrogen + 40 ATP + 40 H2O <=> 12 Oxidized ferredoxin + 3 Hydrogen + 2 Ammonia + 40 ADP + 40 Orthophosphate (R12084, EC 1.18.6.2). Catalysed by vanadium-dependent nitrogenase alpha chain: vnfD (H2LOC_000360); vanadium-dependent nitrogenase beta chain: H2LOC_000350; vanadium nitrogenase delta subunit: vnfG (H2LOC_000355).
* Nitric oxide <=> Nitrous oxide. 2 Nitric oxide + 2 Ferrocytochrome c + 2 H+ <=> Nitrous oxide + 2 Ferricytochrome c + H2O (R00294, EC 1.7.2.5). Catalysed by nitric oxide reductase subunit B: H2LOC_002990.
* Acetate <=> Acetyl-CoA. ATP + Acetate + CoA <=> AMP + Diphosphate + Acetyl-CoA (R00235, EC 6.2.1.1). Catalysed by acetyl-CoA synthetase: acs (H2LOC_008440).
* 5,10-Methylenetetrahydrofolate <=> 5-Methyltetrahydrofolate. 5-Methyltetrahydrofolate + NAD+ <=> 5,10-Methylenetetrahydrofolate + NADH + H+ (R07168, EC 1.5.1.54). Catalysed by methylenetetrahydrofolate reductase (NADH): metF (H2LOC_016255).
* L-4-Hydroxyphenylglycine + L-Arginine + L-Serine <=> Nocardicin G. 5 ATP + 3 L-4-Hydroxyphenylglycine + L-Arginine + L-Serine + H2O <=> 5 AMP + 5 Diphosphate + Nocardicin G + L-4-Hydroxyphenylglycyl-L-arginine (R10880). Catalysed by MbtH protein: H2LOC_013825.
* L-Tryptophan <=> Tryptamine. L-Tryptophan <=> Tryptamine + CO2 (R00685, EC 4.1.1.105, 4.1.1.28). Catalysed by aromatic-L-amino-acid/L-tryptophan decarboxylase: H2LOC_015010.
* 7,8-Dihydroneopterin 3'-triphosphate <=> 6-Pyruvoyltetrahydropterin. 7,8-Dihydroneopterin 3'-triphosphate <=> 6-Pyruvoyltetrahydropterin + Triphosphate (R04286, EC 4.2.3.12). Catalysed by 6-pyruvoyltetrahydropterin/6-carboxytetrahydropterin synthase: H2LOC_007665.
